A KEGG organism pathway
Organism: Mycobacterium intracellulare MOTT-02 (Prokaryotes > Bacteria > Actinomycetota > Mycobacterium) (part 1 of 3)
Derived from the reference map by orthology, which does not show that the pathway is active here.

Reaction sequence 1
1. Pyruvate <=> (S)-2-Acetolactate. (S)-2-Acetolactate + CO2 <=> 2 Pyruvate (R00226, EC 2.2.1.6). Catalysed by acetolactate synthase I/II/III large subunit: OCO_05560, OCO_36260, OCO_36710, OCO_43140, OCO_48480, OCO_50320; acetolactate synthase I/III small subunit: OCO_36700.
2. (S)-2-Acetolactate <=> 3-Hydroxy-3-methyl-2-oxobutanoic acid (R05071, EC 1.1.1.86). Catalysed by ketol-acid reductoisomerase: OCO_36690.
3. 3-Hydroxy-3-methyl-2-oxobutanoic acid <=> (R)-2,3-Dihydroxy-3-methylbutanoate. (R)-2,3-Dihydroxy-3-methylbutanoate + NADP+ <=> 3-Hydroxy-3-methyl-2-oxobutanoic acid + NADPH + H+ (R04440, EC 1.1.1.86). Catalysed by ketol-acid reductoisomerase: OCO_36690.
Alternative to steps 2-3: (S)-2-Acetolactate => (R)-2,3-Dihydroxy-3-methylbutanoate. (R)-2,3-Dihydroxy-3-methylbutanoate + NADP+ <=> (S)-2-Acetolactate + NADPH + H+ (R04439, EC 1.1.1.86). Catalysed by ketol-acid reductoisomerase: OCO_36690.
4. (R)-2,3-Dihydroxy-3-methylbutanoate <=> 3-Methyl-2-oxobutanoic acid. (R)-2,3-Dihydroxy-3-methylbutanoate <=> 3-Methyl-2-oxobutanoic acid + H2O (R04441, EC 4.2.1.9). Catalysed by dihydroxy-acid dehydratase: OCO_49080.
5. 3-Methyl-2-oxobutanoic acid <=> L-Valine. L-Valine + 2-Oxoglutarate <=> 3-Methyl-2-oxobutanoic acid + L-Glutamate (R01214, EC 2.6.1.42). Catalysed by branched-chain amino acid aminotransferase: OCO_22300.
6. New starting compound: 2-Oxobutanoate <=> (S)-2-Aceto-2-hydroxybutanoate. Pyruvate + 2-Oxobutanoate <=> (S)-2-Aceto-2-hydroxybutanoate + CO2 (R08648, EC 2.2.1.6). Catalysed by acetolactate synthase I/II/III large subunit: OCO_05560, OCO_36260, OCO_36710, OCO_43140, OCO_48480, OCO_50320; acetolactate synthase I/III small subunit: OCO_36700.
7. (S)-2-Aceto-2-hydroxybutanoate <=> (R)-3-Hydroxy-3-methyl-2-oxopentanoate (R05069, EC 1.1.1.86). Catalysed by ketol-acid reductoisomerase: OCO_36690.
8. (R)-3-Hydroxy-3-methyl-2-oxopentanoate <=> (R)-2,3-Dihydroxy-3-methylpentanoate. (R)-2,3-Dihydroxy-3-methylpentanoate + NADP+ <=> (R)-3-Hydroxy-3-methyl-2-oxopentanoate + NADPH + H+ (R05068, EC 1.1.1.86). Catalysed by ketol-acid reductoisomerase: OCO_36690.
9. (R)-2,3-Dihydroxy-3-methylpentanoate <=> (S)-3-Methyl-2-oxopentanoic acid. (R)-2,3-Dihydroxy-3-methylpentanoate <=> (S)-3-Methyl-2-oxopentanoic acid + H2O (R05070, EC 4.2.1.9). Catalysed by dihydroxy-acid dehydratase: OCO_49080.
10. (S)-3-Methyl-2-oxopentanoic acid <=> L-Isoleucine. L-Isoleucine + 2-Oxoglutarate <=> (S)-3-Methyl-2-oxopentanoic acid + L-Glutamate (R02199, EC 2.6.1.42). Catalysed by branched-chain amino acid aminotransferase: OCO_22300.

Reaction sequence 2
1. 5-Phospho-alpha-D-ribose 1-diphosphate <=> 1-(5-Phospho-D-ribosyl)-ATP. 1-(5-Phospho-D-ribosyl)-ATP + Diphosphate <=> ATP + 5-Phospho-alpha-D-ribose 1-diphosphate (R01071, EC 2.4.2.17). Catalysed by ATP phosphoribosyltransferase: OCO_23940.
2. 1-(5-Phospho-D-ribosyl)-ATP <=> Phosphoribosyl-AMP. 1-(5-Phospho-D-ribosyl)-ATP + H2O <=> Phosphoribosyl-AMP + Diphosphate (R04035, EC 3.6.1.31). Catalysed by phosphoribosyl-ATP pyrophosphohydrolase: OCO_23930.
3. Phosphoribosyl-AMP <=> 5-(5-Phospho-D-ribosylaminoformimino)-1-(5-phosphoribosyl)-imidazole-4-carboxamide. Phosphoribosyl-AMP + H2O <=> 5-(5-Phospho-D-ribosylaminoformimino)-1-(5-phosphoribosyl)-imidazole-4-carboxamide (R04037, EC 3.5.4.19). Catalysed by phosphoribosyl-AMP cyclohydrolase: OCO_30220.
4. 5-(5-Phospho-D-ribosylaminoformimino)-1-(5-phosphoribosyl)-imidazole-4-carboxamide <=> N-(5'-Phospho-D-1'-ribulosylformimino)-5-amino-1-(5''-phospho-D-ribosyl)-4-imidazolecarboxamide (R04640, EC 5.3.1.16). Catalysed by phosphoribosyl isomerase A: OCO_30250.
5. N-(5'-Phospho-D-1'-ribulosylformimino)-5-amino-1-(5''-phospho-D-ribosyl)-4-imidazolecarboxamide <=> D-erythro-1-(Imidazol-4-yl)glycerol 3-phosphate. N-(5'-Phospho-D-1'-ribulosylformimino)-5-amino-1-(5''-phospho-D-ribosyl)-4-imidazolecarboxamide + L-Glutamine <=> D-erythro-1-(Imidazol-4-yl)glycerol 3-phosphate + 1-(5'-Phosphoribosyl)-5-amino-4-imidazolecarboxamide + L-Glutamate (R04558, EC 4.3.2.10). Catalysed by imidazole glycerol-phosphate synthase subunit HisF: OCO_30230; imidazole glycerol-phosphate synthase subunit HisH: OCO_30260.
6. D-erythro-1-(Imidazol-4-yl)glycerol 3-phosphate <=> 3-(Imidazol-4-yl)-2-oxopropyl phosphate. D-erythro-1-(Imidazol-4-yl)glycerol 3-phosphate <=> 3-(Imidazol-4-yl)-2-oxopropyl phosphate + H2O (R03457, EC 4.2.1.19). Catalysed by imidazoleglycerol-phosphate dehydratase: OCO_30270.
7. 3-(Imidazol-4-yl)-2-oxopropyl phosphate <=> L-Histidinol phosphate. L-Histidinol phosphate + 2-Oxoglutarate <=> 3-(Imidazol-4-yl)-2-oxopropyl phosphate + L-Glutamate (R03243, EC 2.6.1.9). Catalysed by histidinol-phosphate aminotransferase: OCO_02540, OCO_21940, OCO_30280, OCO_43110.
8. L-Histidinol phosphate <=> L-Histidinol. L-Histidinol phosphate + H2O <=> L-Histidinol + Orthophosphate (R03013, EC 3.1.3.15). Catalysed by histidinol-phosphatase: OCO_38680.
9. L-Histidinol <=> L-Histidinal. L-Histidinol + NAD+ <=> L-Histidinal + NADH + H+ (R03012, EC 1.1.1.23). Catalysed by histidinol dehydrogenase: OCO_30290.
10. L-Histidinal <=> L-Histidine. L-Histidinal + H2O + NAD+ <=> L-Histidine + NADH + H+ (R01163, EC 1.1.1.23). Catalysed by histidinol dehydrogenase: OCO_30290.

Reaction sequence 3
1. D-Glyceraldehyde 3-phosphate + Pyruvate <=> 1-Deoxy-D-xylulose 5-phosphate. Pyruvate + D-Glyceraldehyde 3-phosphate <=> 1-Deoxy-D-xylulose 5-phosphate + CO2 (R05636, EC 2.2.1.7). Catalysed by 1-deoxy-D-xylulose-5-phosphate synthase: OCO_34080.
2. 1-Deoxy-D-xylulose 5-phosphate <=> 2-C-Methyl-D-erythritol 4-phosphate. 2-C-Methyl-D-erythritol 4-phosphate + NADP+ <=> 1-Deoxy-D-xylulose 5-phosphate + NADPH + H+ (R05688, EC 1.1.1.267). Catalysed by 1-deoxy-D-xylulose-5-phosphate reductoisomerase: OCO_35560.
3. 2-C-Methyl-D-erythritol 4-phosphate <=> 4-(Cytidine 5'-diphospho)-2-C-methyl-D-erythritol. 2-C-Methyl-D-erythritol 4-phosphate + CTP <=> 4-(Cytidine 5'-diphospho)-2-C-methyl-D-erythritol + Diphosphate (R05633, EC 2.7.7.60). Catalysed by 2-C-methyl-D-erythritol 4-phosphate cytidylyltransferase: OCO_04800.
4. 4-(Cytidine 5'-diphospho)-2-C-methyl-D-erythritol <=> 2-Phospho-4-(cytidine 5'-diphospho)-2-C-methyl-D-erythritol. 4-(Cytidine 5'-diphospho)-2-C-methyl-D-erythritol + ATP <=> 2-Phospho-4-(cytidine 5'-diphospho)-2-C-methyl-D-erythritol + ADP (R05634, EC 2.7.1.148). Catalysed by 4-diphosphocytidyl-2-C-methyl-D-erythritol kinase: OCO_10330.
5. 2-Phospho-4-(cytidine 5'-diphospho)-2-C-methyl-D-erythritol <=> 2-C-Methyl-D-erythritol 2,4-cyclodiphosphate. 2-Phospho-4-(cytidine 5'-diphospho)-2-C-methyl-D-erythritol <=> 2-C-Methyl-D-erythritol 2,4-cyclodiphosphate + CMP (R05637, EC 4.6.1.12). Catalysed by 2-C-methyl-D-erythritol 2,4-cyclodiphosphate synthase: OCO_04810.
6. 2-C-Methyl-D-erythritol 2,4-cyclodiphosphate <=> 1-Hydroxy-2-methyl-2-butenyl 4-diphosphate. 2-C-Methyl-D-erythritol 2,4-cyclodiphosphate + 2 Reduced ferredoxin <=> 1-Hydroxy-2-methyl-2-butenyl 4-diphosphate + H2O + 2 Oxidized ferredoxin (R08689, EC 1.17.7.1). Catalysed by (E)-4-hydroxy-3-methylbut-2-enyl-diphosphate synthase: OCO_35540. Alternatively: 1-Hydroxy-2-methyl-2-butenyl 4-diphosphate + H2O + Oxidized flavodoxin <=> 2-C-Methyl-D-erythritol 2,4-cyclodiphosphate + Reduced flavodoxin (R10859, EC 1.17.7.3). Catalysed by (E)-4-hydroxy-3-methylbut-2-enyl-diphosphate synthase: OCO_35540.
7. 1-Hydroxy-2-methyl-2-butenyl 4-diphosphate <=> Isopentenyl diphosphate. 1-Hydroxy-2-methyl-2-butenyl 4-diphosphate + 2 Reduced ferredoxin + 2 H+ <=> Isopentenyl diphosphate + 2 Oxidized ferredoxin + H2O (R05884, EC 1.17.7.4). Catalysed by 4-hydroxy-3-methylbut-2-en-1-yl diphosphate reductase: OCO_11380.
8. Isopentenyl diphosphate <=> Dimethylallyl diphosphate (R01123, EC 5.3.3.2). Catalysed by isopentenyl-diphosphate Delta-isomerase: OCO_37190.

Reaction sequence 4
1. L-Glutamyl-tRNA(Glu) <=> (S)-4-Amino-5-oxopentanoate. L-Glutamyl-tRNA(Glu) + NADPH + H+ <=> (S)-4-Amino-5-oxopentanoate + tRNA(Glu) + NADP+ (R04109, EC 1.2.1.70). Catalysed by glutamyl-tRNA reductase: OCO_45330.
2. (S)-4-Amino-5-oxopentanoate <=> 5-Aminolevulinate. 5-Aminolevulinate <=> (S)-4-Amino-5-oxopentanoate (R02272, EC 5.4.3.8). Catalysed by glutamate-1-semialdehyde 2,1-aminomutase: OCO_45070.
3. 5-Aminolevulinate <=> Porphobilinogen. 2 5-Aminolevulinate <=> Porphobilinogen + 2 H2O (R00036, EC 4.2.1.24). Catalysed by porphobilinogen synthase: OCO_45300.
4. Porphobilinogen <=> Hydroxymethylbilane. 4 Porphobilinogen + H2O <=> Hydroxymethylbilane + 4 Ammonia (R00084, EC 2.5.1.61). Catalysed by hydroxymethylbilane synthase: OCO_45320.
5. Hydroxymethylbilane <=> Uroporphyrinogen III. Hydroxymethylbilane <=> Uroporphyrinogen III + H2O (R03165, EC 4.2.1.75). Catalysed by uroporphyrinogen-III synthase: OCO_48080; uroporphyrinogen III methyltransferase / synthase: OCO_45310.
6. Uroporphyrinogen III <=> Precorrin 2. 2 S-Adenosyl-L-methionine + Uroporphyrinogen III <=> 2 S-Adenosyl-L-homocysteine + Precorrin 2 (R03194, EC 2.1.1.107). Catalysed by uroporphyrin-III C-methyltransferase / precorrin-2 dehydrogenase / sirohydrochlorin ferrochelatase: OCO_35300; uroporphyrinogen III methyltransferase / synthase: OCO_45310.
7. Precorrin 2 <=> Sirohydrochlorin. Precorrin 2 + NAD+ <=> Sirohydrochlorin + NADH + H+ (R03947, EC 1.3.1.76). Catalysed by uroporphyrin-III C-methyltransferase / precorrin-2 dehydrogenase / sirohydrochlorin ferrochelatase: OCO_35300.
8. Sirohydrochlorin <=> Siroheme. Siroheme + 2 H+ <=> Fe2+ + Sirohydrochlorin (R02864, EC 4.99.1.4). Catalysed by uroporphyrin-III C-methyltransferase / precorrin-2 dehydrogenase / sirohydrochlorin ferrochelatase: OCO_35300.

Reaction sequence 5
1. Acetyl-CoA + Oxaloacetate <=> Citrate. Citrate + CoA <=> Acetyl-CoA + H2O + Oxaloacetate (R00351, EC 2.3.3.1, 2.3.3.5). Catalysed by citrate synthase: OCO_02980, OCO_08860, OCO_08910.
2. Citrate <=> cis-Aconitate. Citrate <=> cis-Aconitate + H2O (R01325, EC 4.2.1.3). Catalysed by aconitate hydratase: OCO_19580, OCO_31550.
3. cis-Aconitate <=> Isocitrate. Isocitrate <=> cis-Aconitate + H2O (R01900, EC 4.2.1.3). Catalysed by aconitate hydratase: OCO_19580, OCO_31550.
4. Isocitrate <=> Glyoxylate. Isocitrate <=> Succinate + Glyoxylate (R00479, EC 4.1.3.1). Catalysed by isocitrate/methylisocitrate lyase: OCO_26130, OCO_45770.
5. Acetyl-CoA + Glyoxylate <=> (S)-Malate. (S)-Malate + CoA <=> Acetyl-CoA + H2O + Glyoxylate (R00472, EC 2.3.3.9). Catalysed by malate synthase: OCO_27110.
6. (S)-Malate <=> Oxaloacetate. (S)-Malate + NAD+ <=> Oxaloacetate + NADH + H+ (R00342, EC 1.1.1.37). Catalysed by malate dehydrogenase: OCO_12890.

Reaction sequence 6
1. L-Aspartate <=> 4-Phospho-L-aspartate. ATP + L-Aspartate <=> ADP + 4-Phospho-L-aspartate (R00480, EC 2.7.2.4). Catalysed by aspartate kinase: OCO_03460.
2. 4-Phospho-L-aspartate <=> L-Aspartate 4-semialdehyde. L-Aspartate 4-semialdehyde + Orthophosphate + NADP+ <=> 4-Phospho-L-aspartate + NADPH + H+ (R02291, EC 1.2.1.11). Catalysed by aspartate-semialdehyde dehydrogenase: OCO_03470.
3. L-Aspartate 4-semialdehyde <=> L-Homoserine. L-Homoserine + NAD+ <=> L-Aspartate 4-semialdehyde + NADH + H+ (R01773, EC 1.1.1.3). Catalysed by homoserine dehydrogenase: OCO_15730. Alternatively: L-Homoserine + NADP+ <=> L-Aspartate 4-semialdehyde + NADPH + H+ (R01775, EC 1.1.1.3). Catalysed by homoserine dehydrogenase: OCO_15730.
4. L-Homoserine <=> O-Phospho-L-homoserine. ATP + L-Homoserine <=> ADP + O-Phospho-L-homoserine (R01771, EC 2.7.1.39). Catalysed by homoserine kinase: OCO_15750.
5. O-Phospho-L-homoserine <=> L-Threonine. O-Phospho-L-homoserine + H2O <=> L-Threonine + Orthophosphate (R01466, EC 4.2.3.1). Catalysed by threonine synthase: OCO_15740.

Reaction sequence 7 (genes listed for only part of it)
1. Geranylgeranyl diphosphate <=> Prephytoene diphosphate. 2 Geranylgeranyl diphosphate <=> Diphosphate + Prephytoene diphosphate (R02065, EC 2.5.1.32). Catalysed by 15-cis-phytoene synthase: OCO_37080.
2. Prephytoene diphosphate <=> 15-cis-Phytoene. Prephytoene diphosphate <=> Diphosphate + 15-cis-Phytoene (R04218, EC 2.5.1.32). Catalysed by 15-cis-phytoene synthase: OCO_37080.
3. 15-cis-Phytoene <=> 15,9'-dicis-Phytofluene. Reaction R09653. No gene is listed for this step.
4. 15,9'-dicis-Phytofluene <=> 9,15,9'-tricis-zeta-Carotene. Reaction R09654. No gene is listed for this step.
5. 9,15,9'-tricis-zeta-Carotene <=> 9,9'-dicis-zeta-Carotene. Reaction R09655. No gene is listed for this step.
6. 9,9'-dicis-zeta-Carotene <=> 7,9,9'-tricis-Neurosporene. Reaction R09656. No gene is listed for this step.
7. 7,9,9'-tricis-Neurosporene <=> 7,9,7',9'-tetracis-Lycopene. Reaction R09658. No gene is listed for this step.
8. 7,9,7',9'-tetracis-Lycopene <=> Lycopene. Reaction R07512. No gene is listed for this step.
9. From the product of step 2: 15-cis-Phytoene <=> all-trans-Phytofluene. 15-cis-Phytoene + Acceptor <=> all-trans-Phytofluene + Reduced acceptor (R09692, EC 1.3.99.28, 1.3.99.29, 1.3.99.31). Catalysed by phytoene desaturase: OCO_37070.
10. all-trans-Phytofluene <=> all-trans-zeta-Carotene. all-trans-Phytofluene + Acceptor <=> all-trans-zeta-Carotene + Reduced acceptor (R04787, EC 1.3.99.28, 1.3.99.29, 1.3.99.31). Catalysed by phytoene desaturase: OCO_37070.
11. all-trans-zeta-Carotene <=> all-trans-Neurosporene. all-trans-zeta-Carotene + Reduced acceptor + Oxygen <=> all-trans-Neurosporene + 2 H2O + Acceptor (R04798, EC 1.3.99.26, 1.3.99.28, 1.3.99.31). Catalysed by phytoene desaturase: OCO_37070.
12. all-trans-Neurosporene <=> Lycopene. all-trans-Neurosporene + Reduced acceptor + Oxygen <=> Lycopene + Acceptor + 2 H2O (R04800, EC 1.3.99.26, 1.3.99.31). Catalysed by phytoene desaturase: OCO_37070.

Reaction sequence 8
1. L-Valine <=> 3-Methyl-2-oxobutanoic acid. Reaction R01214 (OCO_22300), as in step 5 of reaction sequence 1.
2. 3-Methyl-2-oxobutanoic acid <=> 2-Dehydropantoate. 5,10-Methylenetetrahydrofolate + 3-Methyl-2-oxobutanoic acid + H2O <=> Tetrahydrofolate + 2-Dehydropantoate (R01226, EC 2.1.2.11). Catalysed by 3-methyl-2-oxobutanoate hydroxymethyltransferase: OCO_22080.
3. 2-Dehydropantoate <=> (R)-Pantoate. (R)-Pantoate + NADP+ <=> 2-Dehydropantoate + NADPH + H+ (R02472, EC 1.1.1.169). Catalysed by 2-dehydropantoate 2-reductase: OCO_32830, OCO_45110.
4. New starting compound: L-Aspartate <=> beta-Alanine. L-Aspartate <=> beta-Alanine + CO2 (R00489, EC 4.1.1.11, 4.1.1.15). Catalysed by aspartate 1-decarboxylase: OCO_04650; glutamate decarboxylase: OCO_42450.
5. (R)-Pantoate + beta-Alanine <=> Pantothenate. ATP + (R)-Pantoate + beta-Alanine <=> AMP + Diphosphate + Pantothenate (R02473, EC 6.3.2.1). Catalysed by pantoate--beta-alanine ligase: OCO_04640.

Reaction sequence 9
1. 3-Methyl-2-oxobutanoic acid + Acetyl-CoA <=> alpha-Isopropylmalate. alpha-Isopropylmalate + CoA <=> Acetyl-CoA + 3-Methyl-2-oxobutanoic acid + H2O (R01213, EC 2.3.3.13). Catalysed by 2-isopropylmalate synthase: OCO_03450.
2. alpha-Isopropylmalate <=> (2R,3S)-3-Isopropylmalate. alpha-Isopropylmalate <=> 2-Isopropylmaleate + H2O (R03968, EC 4.2.1.33). Catalysed by 3-isopropylmalate/(R)-2-methylmalate dehydratase large subunit: OCO_36580; 3-isopropylmalate/(R)-2-methylmalate dehydratase small subunit: OCO_36570. Then: (2R,3S)-3-Isopropylmalate <=> 2-Isopropylmaleate + H2O (R04001, EC 4.2.1.33). Catalysed by 3-isopropylmalate/(R)-2-methylmalate dehydratase large subunit: OCO_36580; 3-isopropylmalate/(R)-2-methylmalate dehydratase small subunit: OCO_36570.
3. (2R,3S)-3-Isopropylmalate => 4-Methyl-2-oxopentanoate. (2R,3S)-3-Isopropylmalate + NAD+ <=> (2S)-2-Isopropyl-3-oxosuccinate + NADH + H+ (R04426, EC 1.1.1.85). Catalysed by 3-isopropylmalate dehydrogenase: OCO_36650. Then: 4-Methyl-2-oxopentanoate + CO2 <=> (2S)-2-Isopropyl-3-oxosuccinate (R01652). Non-enzymatic.

Reaction sequence 10
1. D-Glucose 1-phosphate <=> dTDP-glucose. dTTP + D-Glucose 1-phosphate <=> Diphosphate + dTDP-glucose (R02328, EC 2.7.7.24). Catalysed by glucose-1-phosphate thymidylyltransferase: OCO_47240.
2. dTDP-glucose <=> dTDP-4-oxo-6-deoxy-D-glucose. dTDP-glucose <=> dTDP-4-oxo-6-deoxy-D-glucose + H2O (R06513, EC 4.2.1.46). Catalysed by dTDP-glucose 4,6-dehydratase: OCO_42970, OCO_46480.
3. dTDP-4-oxo-6-deoxy-D-glucose <=> dTDP-4-dehydro-beta-L-rhamnose (R06514, EC 5.1.3.13). Catalysed by dTDP-4-dehydrorhamnose 3,5-epimerase: OCO_10200, OCO_31060, OCO_42980.
4. dTDP-4-dehydro-beta-L-rhamnose <=> dTDP-L-rhamnose. dTDP-L-rhamnose + NADP+ <=> dTDP-4-dehydro-beta-L-rhamnose + NADPH + H+ (R02777, EC 1.1.1.133). Catalysed by dTDP-4-dehydrorhamnose reductase: OCO_40890.

Reaction sequence 11
1. Dimethylallyl diphosphate + Isopentenyl diphosphate <=> Geranyl diphosphate. Dimethylallyl diphosphate + Isopentenyl diphosphate <=> Diphosphate + Geranyl diphosphate (R01658, EC 2.5.1.1). Catalysed by geranylgeranyl diphosphate synthase, type I: OCO_22670, OCO_37060.
2. Geranyl diphosphate + Isopentenyl diphosphate <=> trans,trans-Farnesyl diphosphate. Geranyl diphosphate + Isopentenyl diphosphate <=> Diphosphate + trans,trans-Farnesyl diphosphate (R02003, EC 2.5.1.10). Catalysed by geranylgeranyl diphosphate synthase, type I: OCO_22670, OCO_37060.
3. trans,trans-Farnesyl diphosphate + Isopentenyl diphosphate <=> Geranylgeranyl diphosphate. trans,trans-Farnesyl diphosphate + Isopentenyl diphosphate <=> Diphosphate + Geranylgeranyl diphosphate (R02061, EC 2.5.1.29). Catalysed by geranylgeranyl diphosphate synthase, type I: OCO_22670, OCO_37060.

Reaction sequence 12
1. L-Glutamate + L-Cysteine => gamma-L-Glutamyl-L-cysteine. ATP + L-Glutamate + L-Cysteine <=> ADP + Orthophosphate + gamma-L-Glutamyl-L-cysteine (R00894, EC 6.3.2.2). Catalysed by glutamate---cysteine ligase: OCO_03520.
2. New starting compound: L-Histidine => Hercynine. L-Histidine + 3 S-Adenosyl-L-methionine + H+ <=> Hercynine + 3 S-Adenosyl-L-homocysteine (R01169, EC 2.1.1.44). Catalysed by L-histidine Nalpha-methyltransferase: OCO_03550.
3. gamma-L-Glutamyl-L-cysteine + Hercynine => gamma-L-Glutamyl-S-(hercyn-2-yl)-L-cysteine S-oxide. Hercynine + gamma-L-Glutamyl-L-cysteine + Oxygen <=> gamma-L-Glutamyl-S-(hercyn-2-yl)-L-cysteine S-oxide + H2O (R11013, EC 1.14.99.50). Catalysed by gamma-glutamyl hercynylcysteine S-oxide synthase: OCO_03530.
4. gamma-L-Glutamyl-S-(hercyn-2-yl)-L-cysteine S-oxide => S-(Hercyn-2-yl)-L-cysteine S-oxide. gamma-L-Glutamyl-S-(hercyn-2-yl)-L-cysteine S-oxide + H2O <=> S-(Hercyn-2-yl)-L-cysteine S-oxide + L-Glutamate (R11021, EC 3.5.1.118). Catalysed by gamma-glutamyl hercynylcysteine S-oxide hydrolase: OCO_03540.
5. S-(Hercyn-2-yl)-L-cysteine S-oxide => Ergothioneine. S-(Hercyn-2-yl)-L-cysteine S-oxide + Reduced acceptor <=> Ergothioneine + Pyruvate + Ammonia + Acceptor (R11023, EC 4.4.1.36). Catalysed by hercynylcysteine S-oxide lyase: OCO_03560.

Reaction sequence 13
1. L-Serine <=> O-Acetyl-L-serine. L-Serine + Acetyl-CoA <=> O-Acetyl-L-serine + CoA (R00586, EC 2.3.1.30). Catalysed by serine O-acetyltransferase: OCO_20330.
2. O-Acetyl-L-serine + Hydrogen sulfide <=> L-Cysteine. O-Acetyl-L-serine + Hydrogen sulfide <=> L-Cysteine + Acetate (R00897, EC 2.5.1.47). Catalysed by cysteine synthase: OCO_03890, OCO_20340.

Reaction sequence 14 (genes listed for only part of it)
1. L-Glutamate <=> L-Glutamyl-tRNA(Glu). tRNA(Glu) + L-Glutamate + ATP <=> L-Glutamyl-tRNA(Glu) + Diphosphate + AMP (R05578, EC 6.1.1.17). Catalysed by glutamyl-tRNA synthetase: OCO_36610.
2. L-Glutamyl-tRNA(Glu) <=> (S)-4-Amino-5-oxopentanoate. Reaction R04109 (OCO_45330), as in step 1 of reaction sequence 4.
3. (S)-4-Amino-5-oxopentanoate <=> 5-Aminolevulinate. Reaction R02272 (OCO_45070), as in step 2 of reaction sequence 4.
4. 5-Aminolevulinate <=> Porphobilinogen. Reaction R00036 (OCO_45300), as in step 3 of reaction sequence 4.
5. Porphobilinogen <=> Hydroxymethylbilane. Reaction R00084 (OCO_45320), as in step 4 of reaction sequence 4.
6. Hydroxymethylbilane <=> Uroporphyrinogen III. Reaction R03165 (OCO_48080, OCO_45310), as in step 5 of reaction sequence 4.
7. Uroporphyrinogen III <=> Coproporphyrinogen III. Uroporphyrinogen III <=> Coproporphyrinogen III + 4 CO2 (R03197, EC 4.1.1.37). Catalysed by uroporphyrinogen decarboxylase: OCO_34040.
8. Coproporphyrinogen III <=> Protoporphyrinogen IX. Reaction R03220 or R06895. No gene is listed for this step.
9. Protoporphyrinogen IX <=> Protoporphyrin. Protoporphyrinogen IX + 3 Oxygen <=> Protoporphyrin + 3 Hydrogen peroxide (R03222, EC 1.3.3.4). Catalysed by protoporphyrinogen/coproporphyrinogen III oxidase: OCO_34030.
10. Protoporphyrin <=> Heme. Protoporphyrin + Fe2+ <=> Heme + 2 H+ (R00310, EC 4.98.1.1). Catalysed by protoporphyrin/coproporphyrin ferrochelatase: OCO_31440.

Reaction sequence 15 (genes listed for only part of it)
1. GTP <=> 2,5-Diamino-6-(5-phospho-D-ribosylamino)pyrimidin-4(3H)-one. GTP + 4 H2O <=> Formate + 2,5-Diamino-6-(5-phospho-D-ribosylamino)pyrimidin-4(3H)-one + 2 Orthophosphate (R00425, EC 3.5.4.25). Catalysed by 3,4-dihydroxy 2-butanone 4-phosphate synthase / GTP cyclohydrolase II: OCO_32150.
2. 2,5-Diamino-6-(5-phospho-D-ribosylamino)pyrimidin-4(3H)-one <=> 5-Amino-6-(5'-phosphoribosylamino)uracil. 2,5-Diamino-6-(5-phospho-D-ribosylamino)pyrimidin-4(3H)-one + H2O <=> 5-Amino-6-(5'-phosphoribosylamino)uracil + Ammonia (R03459, EC 3.5.4.26). Catalysed by diaminohydroxyphosphoribosylaminopyrimidine deaminase / 5-amino-6-(5-phosphoribosylamino)uracil reductase: OCO_32190.
3. 5-Amino-6-(5'-phosphoribosylamino)uracil <=> 5-Amino-6-(5'-phospho-D-ribitylamino)uracil. 5-Amino-6-(5'-phospho-D-ribitylamino)uracil + NADP+ <=> 5-Amino-6-(5'-phosphoribosylamino)uracil + NADPH + H+ (R03458, EC 1.1.1.193). Catalysed by diaminohydroxyphosphoribosylaminopyrimidine deaminase / 5-amino-6-(5-phosphoribosylamino)uracil reductase: OCO_32190.
4. 5-Amino-6-(5'-phospho-D-ribitylamino)uracil <=> 5-Amino-6-(1-D-ribitylamino)uracil. Reaction R07280. No gene is listed for this step.
5. New starting compound: D-Ribulose 5-phosphate <=> L-3,4-Dihydroxybutan-2-one 4-phosphate. D-Ribulose 5-phosphate <=> L-3,4-Dihydroxybutan-2-one 4-phosphate + Formate (R07281, EC 4.1.99.12). Catalysed by 3,4-dihydroxy 2-butanone 4-phosphate synthase / GTP cyclohydrolase II: OCO_32150.
6. 5-Amino-6-(1-D-ribitylamino)uracil + L-3,4-Dihydroxybutan-2-one 4-phosphate <=> 6,7-Dimethyl-8-(D-ribityl)lumazine. 5-Amino-6-(1-D-ribitylamino)uracil + L-3,4-Dihydroxybutan-2-one 4-phosphate <=> 6,7-Dimethyl-8-(D-ribityl)lumazine + 2 H2O + Orthophosphate (R04457, EC 2.5.1.78). Catalysed by 6,7-dimethyl-8-ribityllumazine synthase: OCO_32140.
7. 6,7-Dimethyl-8-(D-ribityl)lumazine <=> Riboflavin. 2 6,7-Dimethyl-8-(D-ribityl)lumazine <=> Riboflavin + 5-Amino-6-(1-D-ribitylamino)uracil (R00066, EC 2.5.1.9). Catalysed by riboflavin synthase: OCO_32160.
8. Riboflavin <=> FMN. ATP + Riboflavin <=> ADP + FMN (R00549, EC 2.7.1.26). Catalysed by riboflavin kinase / FMN adenylyltransferase: OCO_35060.
9. FMN <=> FAD. ATP + FMN <=> Diphosphate + FAD (R00161, EC 2.7.7.2). Catalysed by riboflavin kinase / FMN adenylyltransferase: OCO_35060.

Reaction sequence 16 (genes listed for only part of it)
1. Chorismate <=> Isochorismate (R01717, EC 5.4.4.2). Catalysed by isochorismate synthase: OCO_40240.
2. Isochorismate <=> 2-Succinyl-5-enolpyruvyl-6-hydroxy-3-cyclohexene-1-carboxylate. Isochorismate + 2-Oxoglutarate <=> 2-Succinyl-5-enolpyruvyl-6-hydroxy-3-cyclohexene-1-carboxylate + CO2 (R08165, EC 2.2.1.9). Catalysed by 2-succinyl-5-enolpyruvyl-6-hydroxy-3-cyclohexene-1-carboxylate synthase: OCO_44720.
3. 2-Succinyl-5-enolpyruvyl-6-hydroxy-3-cyclohexene-1-carboxylate <=> (1R,6R)-6-Hydroxy-2-succinylcyclohexa-2,4-diene-1-carboxylate. Reaction R08166. No gene is listed for this step.
4. (1R,6R)-6-Hydroxy-2-succinylcyclohexa-2,4-diene-1-carboxylate <=> 2-Succinylbenzoate. 2-Succinylbenzoate + H2O <=> (1R,6R)-6-Hydroxy-2-succinylcyclohexa-2,4-diene-1-carboxylate (R04031, EC 4.2.1.113). Catalysed by o-succinylbenzoate synthase: OCO_44740.
5. 2-Succinylbenzoate <=> 2-Succinylbenzoyl-CoA. ATP + 2-Succinylbenzoate + CoA <=> AMP + Diphosphate + 2-Succinylbenzoyl-CoA (R04030, EC 6.2.1.26). Catalysed by o-succinylbenzoate---CoA ligase: OCO_44890.
6. 2-Succinylbenzoyl-CoA <=> 1,4-Dihydroxy-2-naphthoyl-CoA. 2-Succinylbenzoyl-CoA <=> 1,4-Dihydroxy-2-naphthoyl-CoA + H2O (R07263, EC 4.1.3.36). Catalysed by naphthoate synthase: OCO_44830.
7. 1,4-Dihydroxy-2-naphthoyl-CoA <=> 1,4-Dihydroxy-2-naphthoate. 1,4-Dihydroxy-2-naphthoyl-CoA + H2O <=> 1,4-Dihydroxy-2-naphthoate + CoA (R07262, EC 3.1.2.28). Catalysed by 1,4-dihydroxy-2-naphthoyl-CoA hydrolase: OCO_26990.
8. 1,4-Dihydroxy-2-naphthoate + all-trans-Polyprenyl diphosphate <=> Demethylmenaquinol. all-trans-Polyprenyl diphosphate + 1,4-Dihydroxy-2-naphthoate <=> Demethylmenaquinol + Diphosphate + CO2 (R10757, EC 2.5.1.74). Catalysed by 1,4-dihydroxy-2-naphthoate polyprenyltransferase: OCO_44970.
9. Demethylmenaquinol <=> Menaquinol. Demethylmenaquinol + S-Adenosyl-L-methionine <=> Menaquinol + S-Adenosyl-L-homocysteine (R09736, EC 2.1.1.163). Catalysed by demethylmenaquinone methyltransferase / 2-methoxy-6-polyprenyl-1,4-benzoquinol methylase: OCO_44680.

Reaction sequence 17 (genes listed for only part of it)
1. L-Aspartate <=> 4-Phospho-L-aspartate. Reaction R00480 (OCO_03460), as in step 1 of reaction sequence 6.
2. 4-Phospho-L-aspartate <=> L-Aspartate 4-semialdehyde. Reaction R02291 (OCO_03470), as in step 2 of reaction sequence 6.
3. L-Aspartate 4-semialdehyde <=> (2S,4S)-4-Hydroxy-2,3,4,5-tetrahydrodipicolinate. L-Aspartate 4-semialdehyde + Pyruvate <=> (2S,4S)-4-Hydroxy-2,3,4,5-tetrahydrodipicolinate + H2O (R10147, EC 4.3.3.7). Catalysed by 4-hydroxy-tetrahydrodipicolinate synthase: OCO_16530, OCO_32860, OCO_34720.
4. (2S,4S)-4-Hydroxy-2,3,4,5-tetrahydrodipicolinate <=> 2,3,4,5-Tetrahydrodipicolinate. 2,3,4,5-Tetrahydrodipicolinate + NAD+ + H2O <=> (2S,4S)-4-Hydroxy-2,3,4,5-tetrahydrodipicolinate + NADH + H+ (R04198, EC 1.17.1.8). Catalysed by 4-hydroxy-tetrahydrodipicolinate reductase: OCO_34880, OCO_34900. Alternatively: 2,3,4,5-Tetrahydrodipicolinate + NADP+ + H2O <=> (2S,4S)-4-Hydroxy-2,3,4,5-tetrahydrodipicolinate + NADPH + H+ (R04199, EC 1.17.1.8). Catalysed by 4-hydroxy-tetrahydrodipicolinate reductase: OCO_34880, OCO_34900.
5. 2,3,4,5-Tetrahydrodipicolinate <=> LL-2,6-Diaminoheptanedioate. Reaction R07613. No gene is listed for this step.
6. LL-2,6-Diaminoheptanedioate <=> meso-2,6-Diaminoheptanedioate (R02735, EC 5.1.1.7). Catalysed by diaminopimelate epimerase: OCO_34460.
7. meso-2,6-Diaminoheptanedioate <=> L-Lysine. meso-2,6-Diaminoheptanedioate <=> L-Lysine + CO2 (R00451, EC 4.1.1.20). Catalysed by diaminopimelate decarboxylase: OCO_10460, OCO_15720.

Reaction sequence 18 (genes listed for only part of it)
1. Phosphoenolpyruvate + D-Erythrose 4-phosphate <=> 2-Dehydro-3-deoxy-D-arabino-heptonate 7-phosphate. Phosphoenolpyruvate + D-Erythrose 4-phosphate + H2O <=> 2-Dehydro-3-deoxy-D-arabino-heptonate 7-phosphate + Orthophosphate (R01826, EC 2.5.1.54). Catalysed by 3-deoxy-7-phosphoheptulonate synthase: OCO_19920, OCO_22630.
2. 2-Dehydro-3-deoxy-D-arabino-heptonate 7-phosphate <=> 3-Dehydroquinate. 2-Dehydro-3-deoxy-D-arabino-heptonate 7-phosphate <=> 3-Dehydroquinate + Orthophosphate (R03083, EC 4.2.3.4). Catalysed by 3-dehydroquinate synthase: OCO_32590.
3. 3-Dehydroquinate <=> 3-Dehydroshikimate. 3-Dehydroquinate <=> 3-Dehydroshikimate + H2O (R03084, EC 4.2.1.10). Catalysed by 3-dehydroquinate dehydratase II: OCO_32580.
4. 3-Dehydroshikimate <=> Shikimate. Reaction R02413. No gene is listed for this step.
5. Shikimate <=> Shikimate 3-phosphate. ATP + Shikimate <=> ADP + Shikimate 3-phosphate (R02412, EC 2.7.1.71). Catalysed by shikimate kinase: OCO_32600.
6. Shikimate 3-phosphate <=> 5-O-(1-Carboxyvinyl)-3-phosphoshikimate. Phosphoenolpyruvate + Shikimate 3-phosphate <=> Orthophosphate + 5-O-(1-Carboxyvinyl)-3-phosphoshikimate (R03460, EC 2.5.1.19). Catalysed by 3-phosphoshikimate 1-carboxyvinyltransferase: OCO_40460.
7. 5-O-(1-Carboxyvinyl)-3-phosphoshikimate <=> Chorismate. 5-O-(1-Carboxyvinyl)-3-phosphoshikimate <=> Chorismate + Orthophosphate (R01714, EC 4.2.3.5). Catalysed by chorismate synthase: OCO_32610.

Reaction sequence 19 (genes listed for only part of it)
1. Chorismate <=> Anthranilate. Chorismate + Ammonia <=> Anthranilate + Pyruvate + H2O (R00985, EC 4.1.3.27). Catalysed by anthranilate synthase component I: OCO_30190. Alternatively: Chorismate + L-Glutamine <=> Anthranilate + Pyruvate + L-Glutamate (R00986, EC 4.1.3.27). Catalysed by anthranilate synthase component I: OCO_30190.
2. Anthranilate <=> N-(5-Phospho-D-ribosyl)anthranilate. Reaction R01073. No gene is listed for this step.
3. N-(5-Phospho-D-ribosyl)anthranilate <=> 1-(2-Carboxyphenylamino)-1-deoxy-D-ribulose 5-phosphate (R03509, EC 5.3.1.24). Catalysed by phosphoribosyl isomerase A: OCO_30250.
4. 1-(2-Carboxyphenylamino)-1-deoxy-D-ribulose 5-phosphate <=> Indoleglycerol phosphate. 1-(2-Carboxyphenylamino)-1-deoxy-D-ribulose 5-phosphate <=> Indoleglycerol phosphate + CO2 + H2O (R03508, EC 4.1.1.48). Catalysed by indole-3-glycerol phosphate synthase: OCO_30170.
5. Indoleglycerol phosphate <=> L-Tryptophan. L-Serine + Indoleglycerol phosphate <=> L-Tryptophan + D-Glyceraldehyde 3-phosphate + H2O (R02722, EC 4.2.1.20). Catalysed by tryptophan synthase alpha chain: OCO_30150; tryptophan synthase beta chain: OCO_30160.

Reaction sequence 20 (genes listed for only part of it)
1. D-Glucose 1-phosphate <=> ADP-glucose. ATP + D-Glucose 1-phosphate <=> Diphosphate + ADP-glucose (R00948, EC 2.7.7.27). Catalysed by glucose-1-phosphate adenylyltransferase: OCO_12670.
2. ADP-glucose <=> Amylose. Reaction R02421. No gene is listed for this step.
3. Amylose <=> Starch (R02110, EC 2.4.1.18). Catalysed by 1,4-alpha-glucan branching enzyme: OCO_16090; 1,4-alpha-glucan branching enzyme: OCO_36990.
4. Starch <=> Maltodextrin. Starch + n H2O <=> (n+1) Maltodextrin (R11261, EC 3.2.1.68). Catalysed by isoamylase: OCO_30540, OCO_39390.

This pathway is Biosynthesis of secondary metabolites - Mycobacterium intracellulare MOTT-02.
KEGG pathway mit01110
Class: Pathway map
